BiGGr 562_54942: Valine, leucine, and isoleucine metabolism
Organism: Escherichia coli (genome 562.54942)
16 reactions and 16 genes.
The model file names no subsystems; reactions are grouped by the subsystem or pathway that their identifiers have in BiGG, VMH, KEGG or MetaCyc, so a group may be only a fragment of its pathway.

1. 3-isopropylmalate dehydrogenase, EC 1.1.1.85
   (2R,3S)-3-isopropylmalate(2-) + NAD(1-) -> (2S)-2-isopropyl-3-oxosuccinate(2-) + hydron + NADH(2-)  (cytosol)
   Genes: ECAGCDON_00070 or ECAGCDON_01713

2. 2-Oxo-4-methyl-3-carboxypentanoate decarboxylation, EC 1.1.1.85
   (2S)-2-isopropyl-3-oxosuccinate(2-) + hydron -> 4-methyl-2-oxopentanoate + CO2  (cytosol)
   Genes: none (spontaneous)

3. leucine transaminase (irreversible), EC 2.6.1.42, 2.6.1.6, 2.6.1.67
   4-methyl-2-oxopentanoate + L-glutamate(1-) -> 2-oxoglutarate(2-) + L-leucine zwitterion  (cytosol)
   Genes: ECAGCDON_03689 or ECAGCDON_03977

4. isoleucine transaminase, EC 2.6.1.42
   2-oxoglutarate(2-) + L-isoleucine zwitterion <-> (S)-3-methyl-2-oxovalerate + L-glutamate(1-)  (cytosol)
   Genes: ECAGCDON_03689

5. valine transaminase, EC 2.6.1.42, 2.6.1.6
   2-oxoglutarate(2-) + L-valine zwitterion <-> 3-methyl-2-oxobutanoate + L-glutamate(1-)  (cytosol)
   Genes: ECAGCDON_03689

6. 2-isopropylmalate synthase, EC 2.3.3.13
   3-methyl-2-oxobutanoate + acetyl-CoA(4-) + H2O -> (2S)-2-isopropylmalate(2-) + coenzyme A(4-) + hydron  (cytosol)
   Genes: ECAGCDON_00071

7. 2-isopropylmalate hydratase, EC 4.2.1.33
   2-isopropylmaleate(2-) + H2O <-> (2S)-2-isopropylmalate(2-)  (cytosol)
   Genes: ECAGCDON_00068 and ECAGCDON_00069

8. 2-aceto-2-hydroxybutanoate synthase, EC 2.2.1.6
   2-oxobutanoate + hydron + pyruvate -> (S)-2-acetyl-2-hydroxybutanoate + CO2  (cytosol)
   Genes: (ECAGCDON_03589 and ECAGCDON_03590) or (ECAGCDON_00073 and ECAGCDON_00074)

9. ketol-acid reductoisomerase (2-Acetolactate), EC 1.1.1.86
   (S)-2-acetyl-2-hydroxybutanoate + hydron + NADPH(4-) <-> (2R,3R)-2,3-dihydroxy-3-methylpentanoate + NADP(3-)  (cytosol)
   Genes: ECAGCDON_03693

10. Dihydroxy-acid dehydratase (2,3-dihydroxy-3-methylpentanoate), EC 4.2.1.9
   (2R,3R)-2,3-dihydroxy-3-methylpentanoate -> (S)-3-methyl-2-oxovalerate + H2O  (cytosol)
   Genes: ECAGCDON_03690

11. ketol-acid reductoisomerase (2,3-dihydroxy-3-methylbutanoate), EC 1.1.1.383, 1.1.1.86
   (R)-2,3-dihydroxy-3-methylbutanoate + NADP(3-) <-> (2S)-2-hydroxy-2-methyl-3-oxobutanoate + hydron + NADPH(4-)  (cytosol)
   Genes: ECAGCDON_03693

12. acetolactate synthase, EC 2.2.1.6
   hydron + 2 pyruvate -> (2S)-2-hydroxy-2-methyl-3-oxobutanoate + CO2  (cytosol)
   Genes: (ECAGCDON_00073 and ECAGCDON_00074) or (ECAGCDON_03589 and ECAGCDON_03590)

13. Valine-pyruvate aminotransferase, EC 2.6.1.66
   3-methyl-2-oxobutanoate + L-alanine <-> pyruvate + L-valine zwitterion  (cytosol)
   Genes: ECAGCDON_03487

14. dihydroxy-acid dehydratase (2,3-dihydroxy-3-methylbutanoate), EC 4.2.1.9
   (R)-2,3-dihydroxy-3-methylbutanoate -> 3-methyl-2-oxobutanoate + H2O  (cytosol)
   Genes: ECAGCDON_03690

15. 3-isopropylmalate dehydratase, EC 4.2.1.33
   (2R,3S)-3-isopropylmalate(2-) <-> 2-isopropylmaleate(2-) + H2O  (cytosol)
   Genes: ECAGCDON_00068 and ECAGCDON_00069

16. L-threonine deaminase, EC 4.3.1.19
   L-threonine zwitterion -> 2-oxobutanoate + ammonium  (cytosol)
   Genes: ECAGCDON_03691 or ECAGCDON_03027

Genes: ECAGCDON_03689, ECAGCDON_00068, ECAGCDON_00069, ECAGCDON_03589, ECAGCDON_03590, ECAGCDON_00073, ECAGCDON_00074, ECAGCDON_03690, ECAGCDON_03977, ECAGCDON_00070, ECAGCDON_01713, ECAGCDON_03693, ECAGCDON_00071, ECAGCDON_03691, ECAGCDON_03027, ECAGCDON_03487